AGORA2 Enterococcus faecium 1231408: genome-scale metabolic model of Enterococcus faecium 1231408 (version 2.01)
AGORA2 reconstructs the metabolism of human-associated microbes: drafts from KBase/ModelSEED refined with the DEMETER pipeline (Heinken et al. 2023, PMID 36658342).

The model has 1394 reactions, 1361 metabolites and 1115 genes. Metabolites by compartment: cytosol 1207, extracellular space 154.

Subsystems (reactions, genes):
- Exchange/demand reaction: 166, 125
- Transport, extracellular: 158, 199
- Glycerophospholipid metabolism: 135, 59
- Fatty acid synthesis: 101, 6
- Nucleotide interconversion: 63, 55
- Cell wall biosynthesis: 61, 40
- Xenobiotics metabolism: 35, 37
- Glycolysis/gluconeogenesis: 30, 66
- Pentose phosphate pathway: 28, 49
- Pentose and glucuronate interconversions: 25, 38
- Pyruvate metabolism: 23, 43
- Folate metabolism: 22, 28
- Fructose and mannose metabolism: 22, 40
- Pyrimidine synthesis: 22, 18
- Methionine and cysteine metabolism: 20, 35
- Ubiquinone and other terpenoid-quinone biosynthesis: 19, 1
- Arginine and proline metabolism: 19, 24
- Peptide metabolism: 18, 3
- Aminosugar metabolism: 15, 20
- Flavonoid, isoflavonoid, and polyphenol metabolism: 15, 15
- Purine catabolism: 14, 18
- Starch and sucrose metabolism: 14, 26
- Pyrimidine catabolism: 13, 13
- Plant polysaccharide degradation: 12, 14
- Miscellaneous: 12, 24
- NAD metabolism: 12, 14
- Galactose metabolism: 11, 20
- Fatty acid oxidation: 11, 11
- Purine synthesis: 11, 14
- Terpenoid backbone biosynthesis: 11, 12
- Phenylalanine metabolism: 11, 17
- CoA synthesis: 10, 11
- Glycine, serine, alanine, and threonine metabolism: 10, 18
- Lysine metabolism: 9, 12
- Propanoate metabolism: 9, 15
- Tyrosine metabolism: 9, 25
- Valine, leucine, and isoleucine metabolism: 9, 7
- Reactions with no subsystem: 9, 15
- Vitamin B12 metabolism: 8, 2
- Glutamate metabolism: 8, 11
- Glutathione metabolism: 8, 9
- N-glycan degradation: 7, 14
- Alanine and aspartate metabolism: 7, 10
- Citric acid cycle: 7, 10
- Bile acid metabolism: 7, 9
- Squalene and cholesterol synthesis: 7, 19
- Thiamine metabolism: 7, 14
- Sulfur metabolism: 6, 12
- Sphingolipid metabolism: 6, 9
- Vitamin A metabolism: 5, 11
- Urea cycle: 5, 9
- Cholesterol metabolism: 5, 5
- Glyoxylate and dicarboxylate metabolism: 5, 7
- O-glycan degradation: 5, 8
- Inositol phosphate metabolism: 5, 6
- Tryptophan metabolism: 4, 5
- Nucleotide salvage pathway: 4, 6
- Drug metabolism: 4, 2
- Vitamin B6 metabolism: 4, 5
- Vitamin B2 metabolism: 4, 8
- Selenoamino acid metabolism: 4, 11
- Others: 4, 9
- Methane metabolism: 3, 3
- Beta-alanine metabolism: 3, 11
- Biotin metabolism: 3, 5
- Nucleotide sugar metabolism: 3, 10
- Lipopolysaccharide biosynthesis: 3, 4
- ROS detoxification: 3, 5
- Chlorocyclohexane and chlorobenzene degradation: 2, 2
- Benzoate degradation: 2, 4
- Aminobenzoate degradation: 2, 5
- Butanoate metabolism: 2, 1
- Ascorbate and aldarate metabolism: 2, 5
- Atrazine degradation: 2, 4
- C5-branched dibasic acid metabolism: 2, 3
- Histidine metabolism: 2, 2
- Geraniol degradation: 2, 4
- Histone phosphorylation: 2, 4
- Limonene and pinene degradation: 2, 2
- Unassigned: 2, 10
- Isoquinoline alkaloid biosynthesis: 2, 3
- Taurine and hypotaurine metabolism: 2, 3
- Phosphonate and phosphinate metabolism: 1, 1
- Ether lipid metabolism: 1, 1
- Zeatin biosynthesis: 1, 1
- Toluene degradation: 1, 1
- Heme synthesis: 1, 1
- Heparan sulfate degradation: 1, 2
- tRNA Charging: 1, 1
- Glycosphingolipid metabolism: 1, 1
- Arachidonic acid metabolism: 1, 1
- Biosynthesis of siderophore group nonribosomal peptides: 1, 6
- Primary amine metabolism: 1, 1
- Cyanoamino acid metabolism: 1, 2
- Aminophosphonate metabolism: 1, 3
- Oxidative phosphorylation: 1, 2
- Porphyrin and chlorophyll metabolism: 1, 2
- Lipoate metabolism: 1, 1
- CoA catabolism: 1, 1
- Bile acid synthesis: 1, 7